1206745.3 (emmamglass/Bacterial_Pathogens_GENRE_Database): Histidine metabolism
Organism: Helicobacter cinaedi CCUG 18818 = ATCC BAA-847
10 reactions and 9 genes.
The model file names no subsystems; reactions are grouped by the subsystem or pathway that their identifiers have in BiGG, VMH, KEGG or MetaCyc, so a group may be only a fragment of its pathway.
Gene identifiers with a prefix, such as hcb:HCBAA847_1265, appear to be sequence matches in KEGG and can belong to other species.

reaction | equation | compartment | EC | gene rule | PMID
Phosphoribosyladenosine Triphosphate:Pyrophosphate Phosphoribosyltransferase | PRPP + ATP -> Phosphoribosyl-ATP + PPi + H+ | cytosol | 2.4.2.17 | hcb:HCBAA847_1265 | -
Phosphoribosyl-Atp Pyrophosphatase | H2O + Phosphoribosyl-ATP -> Phosphoribosyl-AMP + PPi + 2 H+ | cytosol | 3.6.1.31 | hcb:HCBAA847_1355 | -
1-(5-phospho-D-ribosyl)-AMP 1,6-hydrolase | H2O + Phosphoribosyl-AMP <-> phosphoribosylformiminoaicar-phosphate | cytosol | 3.5.4.19 | hcb:HCBAA847_1355 | -
1-(5-Phosphoribosyl)-5-[(5-Phosphoribosylamino)Methylideneamino]Imidazole-4-Carboxamide Ketol-Isomerase | phosphoribosylformiminoaicar-phosphate <-> phosphoribulosylformimino-AICAR-phosphate | cytosol | 5.3.1.16 | hcb:HCBAA847_0364 | -
GLUTAMIDOTRANS-RXN | phosphoribulosylformimino-AICAR-phosphate + L-Glutamine -> L-Glutamate + H+ + D-erythro-imidazol-glycerol-phosphate + AICAR | cytosol | 2.4.2.-, 4.1.3.-, 4.3.2.10 | hcp:HCN_2063 or hcb:HCBAA847_1711 | -
5-Amino-2-oxopentanoate:2-oxoglutarate aminotransferase | L-Glutamate + imidazole acetol-phosphate <-> 2-Oxoglutarate + L-histidinol-phosphate | cytosol | 2.6.1.9 | hcb:HCBAA847_0327 | -
HISTIDPHOS-RXN | L-histidinol-phosphate + H2O -> Phosphate + L-Histidinol | cytosol | 3.1.3.15 | hcb:HCBAA847_1108 | -
Histidinol dehydrogenase | L-Histidinol + NAD <-> NADH + H+ + L-Histidinal | cytosol | 1.1.1.23 | hcb:HCBAA847_1100 | -
Histidinal dehydrogenase | L-Histidinal + H2O + NAD <-> NADH + 2 H+ + L-Histidine | cytosol | 1.1.1.23 | hcb:HCBAA847_1100 | -
D-erythro-1-(Imidazol-4-yl)glycerol 3-phosphate hydro-lyase | D-erythro-imidazol-glycerol-phosphate -> imidazole acetol-phosphate + H2O | cytosol | 4.2.1.19 | hcb:HCBAA847_2209 | -